Reactions with no subsystem in Saccharomyces cerevisiae S288C (part 107 of 154)
Subsystem of pcYeast (hongzhonglu/Unified_Yeast_GEMs_Database), a genome-scale metabolic model of Saccharomyces cerevisiae S288C. It holds 16594 reactions and 677 genes.

12750. biosynthesis of YPL188W Peptide (YPL188W_translation)
   1678 H2O + 848 ATP + 830 GTP + 7 Ala-tRNA(GCA) + 3 Ala-tRNA(GCC) + Ala-tRNA(GCG) + 3 Ala-tRNA(GCU) + 8 Arg-tRNA(AGA) + 9 Asn-tRNA(AAC) + 16 Asn-tRNA(AAU) + 5 Asp-tRNA(GAC) + 18 Asp-tRNA(GAU) + 7 Gln-tRNA(CAA) + 7 Gln-tRNA(CAG) + 11 Glu-tRNA(GAA) + 6 Glu-tRNA(GAG) + 5 Gly-tRNA(GGC) + 3 Gly-tRNA(GGG) + 10 Gly-tRNA(GGU) + 2 His-tRNA(CAC) + 11 His-tRNA(CAU) + 10 Ile-tRNA(AUA) + 4 Ile-tRNA(AUC) + 15 Ile-tRNA(AUU) + 3 Leu-tRNA(CUA) + Leu-tRNA(CUC) + 5 Leu-tRNA(CUG) + 4 Leu-tRNA(CUU) + 14 Leu-tRNA(UUA) + 13 Leu-tRNA(UUG) + 18 Lys-tRNA(AAA) + 10 Lys-tRNA(AAG) + Met1-tRNA(AUG1) + 4 Met2-tRNA(AUG) + 9 Phe-tRNA(UUC) + 10 Phe-tRNA(UUU) + 11 Pro-tRNA(CCA) + 3 Pro-tRNA(CCC) + 11 Pro-tRNA(CCU) + 4 Ser-tRNA(AGC) + 13 Ser-tRNA(UCA) + 10 Ser-tRNA(UCC) + Ser-tRNA(UCG) + 8 Ser-tRNA(UCU) + 9 Thr-tRNA(ACA) + 3 Thr-tRNA(ACC) + 12 Thr-tRNA(ACU) + 4 Trp-tRNA(UGG) + 2 Tyr-tRNA(UAC) + 7 Tyr-tRNA(UAU) + 7 Val-tRNA(GUA) + 7 Val-tRNA(GUC) + 6 Val-tRNA(GUG) + 11 Val-tRNA(GUU) + 7 Arg-tRNA(AGG) + Arg-tRNA(CGC) + Arg-tRNA(CGG) + 4 Cys-tRNA(UGU) + 5 Gly-tRNA(GGA) + 3 Pro-tRNA(CCG) + 4 Ser-tRNA(AGU) + 5 Thr-tRNA(ACG) + 2 Arg-tRNA(CGA) => 1678 H+ + 1678 phosphate + 848 ADP + 830 GDP + 18 tRNA(AAA) + 9 tRNA(AAC) + 10 tRNA(AAG) + 16 tRNA(AAU) + 9 tRNA(ACA) + 3 tRNA(ACC) + 12 tRNA(ACU) + 8 tRNA(AGA) + 4 tRNA(AGC) + 10 tRNA(AUA) + 4 tRNA(AUC) + 4 tRNA(AUG) + tRNA(AUG1) + 15 tRNA(AUU) + 7 tRNA(CAA) + 2 tRNA(CAC) + 7 tRNA(CAG) + 11 tRNA(CAU) + 11 tRNA(CCA) + 3 tRNA(CCC) + 11 tRNA(CCU) + 3 tRNA(CUA) + tRNA(CUC) + 5 tRNA(CUG) + 4 tRNA(CUU) + 11 tRNA(GAA) + 5 tRNA(GAC) + 6 tRNA(GAG) + 18 tRNA(GAU) + 7 tRNA(GCA) + 3 tRNA(GCC) + tRNA(GCG) + 3 tRNA(GCU) + 5 tRNA(GGC) + 3 tRNA(GGG) + 10 tRNA(GGU) + 7 tRNA(GUA) + 7 tRNA(GUC) + 6 tRNA(GUG) + 11 tRNA(GUU) + 2 tRNA(UAC) + 7 tRNA(UAU) + 13 tRNA(UCA) + 10 tRNA(UCC) + tRNA(UCG) + 8 tRNA(UCU) + 4 tRNA(UGG) + 14 tRNA(UUA) + 9 tRNA(UUC) + 13 tRNA(UUG) + 10 tRNA(UUU) + 5 tRNA(ACG) + 7 tRNA(AGG) + 4 tRNA(AGU) + 3 tRNA(CCG) + tRNA(CGC) + tRNA(CGG) + 5 tRNA(GGA) + 4 tRNA(UGU) + 2 tRNA(CGA) + YPL188W_peptide  (cytoplasm)
   Genes: Ribosome

12751. biosynthesis of YPL189W Peptide (YPL189W_translation)
   2632 H2O + 1412 ATP + 1220 GTP + 11 Ala-tRNA(GCA) + 8 Ala-tRNA(GCC) + 7 Ala-tRNA(GCG) + 8 Ala-tRNA(GCU) + 13 Arg-tRNA(AGA) + 4 Arg-tRNA(CGU) + 13 Asn-tRNA(AAC) + 24 Asn-tRNA(AAU) + 3 Asp-tRNA(GAC) + 15 Asp-tRNA(GAU) + 10 Gln-tRNA(CAA) + 5 Gln-tRNA(CAG) + 16 Glu-tRNA(GAA) + 7 Glu-tRNA(GAG) + 7 Gly-tRNA(GGC) + 3 Gly-tRNA(GGG) + 11 Gly-tRNA(GGU) + His-tRNA(CAC) + 11 His-tRNA(CAU) + 13 Ile-tRNA(AUA) + 23 Ile-tRNA(AUC) + 19 Ile-tRNA(AUU) + 13 Leu-tRNA(CUA) + 5 Leu-tRNA(CUC) + 6 Leu-tRNA(CUG) + 7 Leu-tRNA(CUU) + 16 Leu-tRNA(UUA) + 21 Leu-tRNA(UUG) + 19 Lys-tRNA(AAA) + 14 Lys-tRNA(AAG) + Met1-tRNA(AUG1) + 16 Met2-tRNA(AUG) + 17 Phe-tRNA(UUC) + 38 Phe-tRNA(UUU) + 7 Pro-tRNA(CCA) + 3 Pro-tRNA(CCC) + 9 Pro-tRNA(CCU) + 9 Ser-tRNA(AGC) + 7 Ser-tRNA(UCA) + 6 Ser-tRNA(UCC) + 5 Ser-tRNA(UCG) + 9 Ser-tRNA(UCU) + 8 Thr-tRNA(ACA) + 5 Thr-tRNA(ACC) + 7 Thr-tRNA(ACU) + 18 Trp-tRNA(UGG) + 10 Tyr-tRNA(UAC) + 17 Tyr-tRNA(UAU) + 11 Val-tRNA(GUA) + 4 Val-tRNA(GUC) + 8 Val-tRNA(GUG) + 12 Val-tRNA(GUU) + 6 Arg-tRNA(AGG) + 2 Arg-tRNA(CGC) + Arg-tRNA(CGG) + 4 Cys-tRNA(UGC) + 5 Cys-tRNA(UGU) + 5 Gly-tRNA(GGA) + 3 Pro-tRNA(CCG) + 11 Ser-tRNA(AGU) + 5 Thr-tRNA(ACG) + 7 Arg-tRNA(CGA) => 2632 H+ + 2632 phosphate + 1412 ADP + 1220 GDP + 19 tRNA(AAA) + 13 tRNA(AAC) + 14 tRNA(AAG) + 24 tRNA(AAU) + 8 tRNA(ACA) + 5 tRNA(ACC) + 7 tRNA(ACU) + 13 tRNA(AGA) + 9 tRNA(AGC) + 13 tRNA(AUA) + 23 tRNA(AUC) + 16 tRNA(AUG) + tRNA(AUG1) + 19 tRNA(AUU) + 10 tRNA(CAA) + tRNA(CAC) + 5 tRNA(CAG) + 11 tRNA(CAU) + 7 tRNA(CCA) + 3 tRNA(CCC) + 9 tRNA(CCU) + 4 tRNA(CGU) + 13 tRNA(CUA) + 5 tRNA(CUC) + 6 tRNA(CUG) + 7 tRNA(CUU) + 16 tRNA(GAA) + 3 tRNA(GAC) + 7 tRNA(GAG) + 15 tRNA(GAU) + 11 tRNA(GCA) + 8 tRNA(GCC) + 7 tRNA(GCG) + 8 tRNA(GCU) + 7 tRNA(GGC) + 3 tRNA(GGG) + 11 tRNA(GGU) + 11 tRNA(GUA) + 4 tRNA(GUC) + 8 tRNA(GUG) + 12 tRNA(GUU) + 10 tRNA(UAC) + 17 tRNA(UAU) + 7 tRNA(UCA) + 6 tRNA(UCC) + 5 tRNA(UCG) + 9 tRNA(UCU) + 18 tRNA(UGG) + 16 tRNA(UUA) + 17 tRNA(UUC) + 21 tRNA(UUG) + 38 tRNA(UUU) + 5 tRNA(ACG) + 6 tRNA(AGG) + 11 tRNA(AGU) + 3 tRNA(CCG) + 2 tRNA(CGC) + tRNA(CGG) + 5 tRNA(GGA) + 4 tRNA(UGC) + 5 tRNA(UGU) + 7 tRNA(CGA) + YPL189W_peptide  (cytoplasm)
   Genes: Ribosome

12752. YPL189W folding (YPL189W_folding_cytoplasm)
   YPL189W_peptide => YPL189W_folding  (cytoplasm)

12753. YPL189W Misfolding (YPL189W_misfolding_cytoplasm)
   YPL189W_folding => YPL189W_misfolding  (cytoplasm)

12754. YPL189W refolding (YPL189W_refolding_cytoplasm)
   YPL189W_misfolding => YPL189W_folding  (cytoplasm)

12755. YPL189W complex formation from its foldings (YPL189W_complex_formation_cytoplasm)
   YPL189W_folding => YPL189W_complex  (cytoplasm)

12756. YPL189W complex degradation_cytoplasm (YPL189W_complex_degradation_cytoplasm)
   YPL189W_complex => YPL189W_subunit  (cytoplasm)

12757. degradation of YPL189W Peptide (YPL189W_subunit_degradation)
   791 H2O + 791 ATP + YPL189W_subunit => 791 H+ + 791 phosphate + 23 L-glutamate + 17 L-methionine + 34 L-alanine + 15 L-glutamine + 791 ADP + 18 L-aspartate + 26 L-glycine + 33 L-arginine + 37 L-asparagine + 47 L-serine + 9 L-cysteine + 12 L-histidine + 55 L-isoleucine + 22 L-proline + 25 L-threonine + 18 L-tryptophan + 27 L-tyrosine + 68 L-leucine + 33 L-lysine + 55 L-phenylalanine + 35 L-valine  (cytoplasm)
   Genes: Proteasome

12758. YPL189W Misfolding degradation (YPL189W_degradation_misfolding_cytoplasm)
   YPL189W_misfolding => YPL189W_subunit  (cytoplasm)

12759. biosynthesis of YPL206C Peptide (YPL206C_translation)
   1375 H2O + 731 ATP + 644 GTP + 8 Ala-tRNA(GCA) + Ala-tRNA(GCC) + 2 Ala-tRNA(GCG) + 8 Ala-tRNA(GCU) + 6 Arg-tRNA(AGA) + 5 Asn-tRNA(AAC) + 4 Asn-tRNA(AAU) + 3 Asp-tRNA(GAC) + 17 Asp-tRNA(GAU) + 3 Gln-tRNA(CAA) + Gln-tRNA(CAG) + 7 Glu-tRNA(GAA) + 8 Glu-tRNA(GAG) + 2 Gly-tRNA(GGC) + 2 Gly-tRNA(GGG) + 10 Gly-tRNA(GGU) + 2 His-tRNA(CAC) + 8 His-tRNA(CAU) + 3 Ile-tRNA(AUA) + 14 Ile-tRNA(AUC) + 9 Ile-tRNA(AUU) + 6 Leu-tRNA(CUA) + 6 Leu-tRNA(CUG) + 8 Leu-tRNA(CUU) + 7 Leu-tRNA(UUA) + 11 Leu-tRNA(UUG) + 13 Lys-tRNA(AAA) + 16 Lys-tRNA(AAG) + Met1-tRNA(AUG1) + 9 Met2-tRNA(AUG) + 5 Phe-tRNA(UUC) + 13 Phe-tRNA(UUU) + Pro-tRNA(CCA) + Pro-tRNA(CCC) + 6 Pro-tRNA(CCU) + 3 Ser-tRNA(AGC) + Ser-tRNA(UCA) + 3 Ser-tRNA(UCC) + 3 Ser-tRNA(UCG) + 4 Ser-tRNA(UCU) + 4 Thr-tRNA(ACA) + 5 Thr-tRNA(ACC) + 5 Thr-tRNA(ACU) + 11 Trp-tRNA(UGG) + Tyr-tRNA(UAC) + 8 Tyr-tRNA(UAU) + 3 Val-tRNA(GUA) + 5 Val-tRNA(GUC) + 10 Val-tRNA(GUG) + 8 Val-tRNA(GUU) + Arg-tRNA(AGG) + 2 Arg-tRNA(CGC) + Arg-tRNA(CGG) + 6 Cys-tRNA(UGC) + Gly-tRNA(GGA) + Pro-tRNA(CCG) + 2 Ser-tRNA(AGU) + 5 Thr-tRNA(ACG) + 2 Arg-tRNA(CGA) => 1375 H+ + 1375 phosphate + 731 ADP + 644 GDP + 13 tRNA(AAA) + 5 tRNA(AAC) + 16 tRNA(AAG) + 4 tRNA(AAU) + 4 tRNA(ACA) + 5 tRNA(ACC) + 5 tRNA(ACU) + 6 tRNA(AGA) + 3 tRNA(AGC) + 3 tRNA(AUA) + 14 tRNA(AUC) + 9 tRNA(AUG) + tRNA(AUG1) + 9 tRNA(AUU) + 3 tRNA(CAA) + 2 tRNA(CAC) + tRNA(CAG) + 8 tRNA(CAU) + tRNA(CCA) + tRNA(CCC) + 6 tRNA(CCU) + 6 tRNA(CUA) + 6 tRNA(CUG) + 8 tRNA(CUU) + 7 tRNA(GAA) + 3 tRNA(GAC) + 8 tRNA(GAG) + 17 tRNA(GAU) + 8 tRNA(GCA) + tRNA(GCC) + 2 tRNA(GCG) + 8 tRNA(GCU) + 2 tRNA(GGC) + 2 tRNA(GGG) + 10 tRNA(GGU) + 3 tRNA(GUA) + 5 tRNA(GUC) + 10 tRNA(GUG) + 8 tRNA(GUU) + tRNA(UAC) + 8 tRNA(UAU) + tRNA(UCA) + 3 tRNA(UCC) + 3 tRNA(UCG) + 4 tRNA(UCU) + 11 tRNA(UGG) + 7 tRNA(UUA) + 5 tRNA(UUC) + 11 tRNA(UUG) + 13 tRNA(UUU) + 5 tRNA(ACG) + tRNA(AGG) + 2 tRNA(AGU) + tRNA(CCG) + 2 tRNA(CGC) + tRNA(CGG) + tRNA(GGA) + 6 tRNA(UGC) + 2 tRNA(CGA) + YPL206C_peptide  (cytoplasm)
   Genes: Ribosome

12760. biosynthesis of YPL212C Peptide (YPL212C_translation)
   2245 H2O + 1155 ATP + 1090 GTP + 12 Ala-tRNA(GCA) + 6 Ala-tRNA(GCC) + 7 Ala-tRNA(GCG) + 18 Ala-tRNA(GCU) + 13 Arg-tRNA(AGA) + 10 Arg-tRNA(CGU) + 7 Asn-tRNA(AAC) + 19 Asn-tRNA(AAU) + 10 Asp-tRNA(GAC) + 26 Asp-tRNA(GAU) + 10 Gln-tRNA(CAA) + 10 Gln-tRNA(CAG) + 41 Glu-tRNA(GAA) + 10 Glu-tRNA(GAG) + 8 Gly-tRNA(GGC) + Gly-tRNA(GGG) + 14 Gly-tRNA(GGU) + 3 His-tRNA(CAC) + 6 His-tRNA(CAU) + 9 Ile-tRNA(AUA) + 12 Ile-tRNA(AUC) + 15 Ile-tRNA(AUU) + 4 Leu-tRNA(CUA) + 2 Leu-tRNA(CUC) + Leu-tRNA(CUG) + 4 Leu-tRNA(CUU) + 13 Leu-tRNA(UUA) + 8 Leu-tRNA(UUG) + 29 Lys-tRNA(AAA) + 34 Lys-tRNA(AAG) + Met1-tRNA(AUG1) + 11 Met2-tRNA(AUG) + 12 Phe-tRNA(UUC) + 14 Phe-tRNA(UUU) + 11 Pro-tRNA(CCA) + 5 Pro-tRNA(CCC) + 9 Pro-tRNA(CCU) + 5 Ser-tRNA(AGC) + 5 Ser-tRNA(UCA) + 7 Ser-tRNA(UCC) + Ser-tRNA(UCG) + 6 Ser-tRNA(UCU) + 6 Thr-tRNA(ACA) + 5 Thr-tRNA(ACC) + 7 Thr-tRNA(ACU) + 4 Trp-tRNA(UGG) + 12 Tyr-tRNA(UAC) + 9 Tyr-tRNA(UAU) + 7 Val-tRNA(GUA) + 3 Val-tRNA(GUC) + 5 Val-tRNA(GUG) + 8 Val-tRNA(GUU) + 2 Arg-tRNA(AGG) + Arg-tRNA(CGC) + 2 Cys-tRNA(UGC) + 3 Cys-tRNA(UGU) + 7 Gly-tRNA(GGA) + 4 Pro-tRNA(CCG) + 9 Ser-tRNA(AGU) + Arg-tRNA(CGA) => 2245 H+ + 2245 phosphate + 1155 ADP + 1090 GDP + 29 tRNA(AAA) + 7 tRNA(AAC) + 34 tRNA(AAG) + 19 tRNA(AAU) + 6 tRNA(ACA) + 5 tRNA(ACC) + 7 tRNA(ACU) + 13 tRNA(AGA) + 5 tRNA(AGC) + 9 tRNA(AUA) + 12 tRNA(AUC) + 11 tRNA(AUG) + tRNA(AUG1) + 15 tRNA(AUU) + 10 tRNA(CAA) + 3 tRNA(CAC) + 10 tRNA(CAG) + 6 tRNA(CAU) + 11 tRNA(CCA) + 5 tRNA(CCC) + 9 tRNA(CCU) + 10 tRNA(CGU) + 4 tRNA(CUA) + 2 tRNA(CUC) + tRNA(CUG) + 4 tRNA(CUU) + 41 tRNA(GAA) + 10 tRNA(GAC) + 10 tRNA(GAG) + 26 tRNA(GAU) + 12 tRNA(GCA) + 6 tRNA(GCC) + 7 tRNA(GCG) + 18 tRNA(GCU) + 8 tRNA(GGC) + tRNA(GGG) + 14 tRNA(GGU) + 7 tRNA(GUA) + 3 tRNA(GUC) + 5 tRNA(GUG) + 8 tRNA(GUU) + 12 tRNA(UAC) + 9 tRNA(UAU) + 5 tRNA(UCA) + 7 tRNA(UCC) + tRNA(UCG) + 6 tRNA(UCU) + 4 tRNA(UGG) + 13 tRNA(UUA) + 12 tRNA(UUC) + 8 tRNA(UUG) + 14 tRNA(UUU) + 2 tRNA(AGG) + 9 tRNA(AGU) + 4 tRNA(CCG) + tRNA(CGC) + 7 tRNA(GGA) + 2 tRNA(UGC) + 3 tRNA(UGU) + tRNA(CGA) + YPL212C_peptide  (cytoplasm)
   Genes: Ribosome

12761. YPL212C folding (YPL212C_folding_cytoplasm)
   YPL212C_peptide => YPL212C_folding  (cytoplasm)

12762. YPL212C Misfolding (YPL212C_misfolding_cytoplasm)
   YPL212C_folding => YPL212C_misfolding  (cytoplasm)

12763. YPL212C refolding (YPL212C_refolding_cytoplasm)
   YPL212C_misfolding => YPL212C_folding  (cytoplasm)

12764. YPL212C complex formation from its foldings (YPL212C_complex_formation_cytoplasm)
   YPL212C_folding => YPL212C_complex  (cytoplasm)

12765. YPL212C complex degradation_cytoplasm (YPL212C_complex_degradation_cytoplasm)
   YPL212C_complex => YPL212C_subunit  (cytoplasm)

12766. degradation of YPL212C Peptide (YPL212C_subunit_degradation)
   707 H2O + 707 ATP + YPL212C_subunit => 707 H+ + 707 phosphate + 51 L-glutamate + 12 L-methionine + 43 L-alanine + 20 L-glutamine + 707 ADP + 36 L-aspartate + 30 L-glycine + 27 L-arginine + 26 L-asparagine + 33 L-serine + 5 L-cysteine + 9 L-histidine + 36 L-isoleucine + 29 L-proline + 18 L-threonine + 4 L-tryptophan + 21 L-tyrosine + 32 L-leucine + 63 L-lysine + 26 L-phenylalanine + 23 L-valine  (cytoplasm)
   Genes: Proteasome

12767. degradation of YPL212C Peptide (YPL212C_subunit_degradation)
   707 H2O + 707 ATP + YPL212C_subunit => 707 H+ + 707 phosphate + 51 L-glutamate + 12 L-methionine + 43 L-alanine + 20 L-glutamine + 707 ADP + 36 L-aspartate + 30 L-glycine + 27 L-arginine + 26 L-asparagine + 33 L-serine + 5 L-cysteine + 9 L-histidine + 36 L-isoleucine + 29 L-proline + 18 L-threonine + 4 L-tryptophan + 21 L-tyrosine + 32 L-leucine + 63 L-lysine + 26 L-phenylalanine + 23 L-valine  (cytoplasm)
   Genes: Proteasome

12768. YPL212C Misfolding degradation (YPL212C_degradation_misfolding_cytoplasm)
   YPL212C_misfolding => YPL212C_subunit  (cytoplasm)

12769. biosynthesis of YPL214C Peptide (YPL214C_translation)
   2319 H2O + 1237 ATP + 1082 GTP + 11 Ala-tRNA(GCA) + 8 Ala-tRNA(GCC) + 23 Ala-tRNA(GCU) + 7 Arg-tRNA(AGA) + 5 Arg-tRNA(CGU) + 6 Asn-tRNA(AAC) + 21 Asn-tRNA(AAU) + 10 Asp-tRNA(GAC) + 18 Asp-tRNA(GAU) + 15 Gln-tRNA(CAA) + 2 Gln-tRNA(CAG) + 22 Glu-tRNA(GAA) + 7 Glu-tRNA(GAG) + 11 Gly-tRNA(GGC) + 5 Gly-tRNA(GGG) + 18 Gly-tRNA(GGU) + 7 His-tRNA(CAU) + 7 Ile-tRNA(AUA) + 12 Ile-tRNA(AUC) + 19 Ile-tRNA(AUU) + 8 Leu-tRNA(CUA) + 2 Leu-tRNA(CUC) + 4 Leu-tRNA(CUG) + 11 Leu-tRNA(CUU) + 14 Leu-tRNA(UUA) + 12 Leu-tRNA(UUG) + 19 Lys-tRNA(AAA) + 15 Lys-tRNA(AAG) + Met1-tRNA(AUG1) + 11 Met2-tRNA(AUG) + 6 Phe-tRNA(UUC) + 11 Phe-tRNA(UUU) + 11 Pro-tRNA(CCA) + 2 Pro-tRNA(CCC) + 9 Pro-tRNA(CCU) + 4 Ser-tRNA(AGC) + 13 Ser-tRNA(UCA) + 4 Ser-tRNA(UCC) + 2 Ser-tRNA(UCG) + 13 Ser-tRNA(UCU) + 13 Thr-tRNA(ACA) + 10 Thr-tRNA(ACC) + 13 Thr-tRNA(ACU) + 4 Trp-tRNA(UGG) + 8 Tyr-tRNA(UAC) + 4 Tyr-tRNA(UAU) + 9 Val-tRNA(GUA) + 7 Val-tRNA(GUC) + 7 Val-tRNA(GUG) + 19 Val-tRNA(GUU) + 3 Arg-tRNA(AGG) + Arg-tRNA(CGC) + 4 Cys-tRNA(UGC) + 11 Cys-tRNA(UGU) + 10 Gly-tRNA(GGA) + 3 Pro-tRNA(CCG) + 5 Ser-tRNA(AGU) + 3 Thr-tRNA(ACG) => 2319 H+ + 2319 phosphate + 1237 ADP + 1082 GDP + 19 tRNA(AAA) + 6 tRNA(AAC) + 15 tRNA(AAG) + 21 tRNA(AAU) + 13 tRNA(ACA) + 10 tRNA(ACC) + 13 tRNA(ACU) + 7 tRNA(AGA) + 4 tRNA(AGC) + 7 tRNA(AUA) + 12 tRNA(AUC) + 11 tRNA(AUG) + tRNA(AUG1) + 19 tRNA(AUU) + 15 tRNA(CAA) + 2 tRNA(CAG) + 7 tRNA(CAU) + 11 tRNA(CCA) + 2 tRNA(CCC) + 9 tRNA(CCU) + 5 tRNA(CGU) + 8 tRNA(CUA) + 2 tRNA(CUC) + 4 tRNA(CUG) + 11 tRNA(CUU) + 22 tRNA(GAA) + 10 tRNA(GAC) + 7 tRNA(GAG) + 18 tRNA(GAU) + 11 tRNA(GCA) + 8 tRNA(GCC) + 23 tRNA(GCU) + 11 tRNA(GGC) + 5 tRNA(GGG) + 18 tRNA(GGU) + 9 tRNA(GUA) + 7 tRNA(GUC) + 7 tRNA(GUG) + 19 tRNA(GUU) + 8 tRNA(UAC) + 4 tRNA(UAU) + 13 tRNA(UCA) + 4 tRNA(UCC) + 2 tRNA(UCG) + 13 tRNA(UCU) + 4 tRNA(UGG) + 14 tRNA(UUA) + 6 tRNA(UUC) + 12 tRNA(UUG) + 11 tRNA(UUU) + 3 tRNA(ACG) + 3 tRNA(AGG) + 5 tRNA(AGU) + 3 tRNA(CCG) + tRNA(CGC) + 10 tRNA(GGA) + 4 tRNA(UGC) + 11 tRNA(UGU) + YPL214C_peptide  (cytoplasm)
   Genes: Ribosome

12770. YPL214C folding (YPL214C_folding_cytoplasm)
   YPL214C_peptide => YPL214C_folding  (cytoplasm)

12771. YPL214C Misfolding (YPL214C_misfolding_cytoplasm)
   YPL214C_folding => YPL214C_misfolding  (cytoplasm)

12772. YPL214C refolding (YPL214C_refolding_cytoplasm)
   YPL214C_misfolding => YPL214C_folding  (cytoplasm)

12773. YPL214C complex formation from its foldings (YPL214C_complex_formation_cytoplasm)
   8 YPL214C_folding => YPL214C_complex  (cytoplasm)

12774. YPL214C complex degradation_cytoplasm (YPL214C_complex_degradation_cytoplasm)
   YPL214C_complex => 8 YPL214C_subunit  (cytoplasm)

12775. degradation of YPL214C Peptide (YPL214C_subunit_degradation)
   702 H2O + 702 ATP + YPL214C_subunit => 702 H+ + 702 phosphate + 29 L-glutamate + 12 L-methionine + 42 L-alanine + 17 L-glutamine + 702 ADP + 28 L-aspartate + 44 L-glycine + 16 L-arginine + 27 L-asparagine + 41 L-serine + 15 L-cysteine + 7 L-histidine + 38 L-isoleucine + 25 L-proline + 39 L-threonine + 4 L-tryptophan + 12 L-tyrosine + 51 L-leucine + 34 L-lysine + 17 L-phenylalanine + 42 L-valine  (cytoplasm)
   Genes: Proteasome

12776. YPL214C Misfolding degradation (YPL214C_degradation_misfolding_cytoplasm)
   YPL214C_misfolding => YPL214C_subunit  (cytoplasm)

12777. biosynthesis of YPL231W Peptide (YPL231W_translation)
   7598 H2O + 3822 ATP + 3776 GTP + 23 Ala-tRNA(GCA) + 42 Ala-tRNA(GCC) + 6 Ala-tRNA(GCG) + 111 Ala-tRNA(GCU) + 38 Arg-tRNA(AGA) + 19 Arg-tRNA(CGU) + 50 Asn-tRNA(AAC) + 24 Asn-tRNA(AAU) + 36 Asp-tRNA(GAC) + 59 Asp-tRNA(GAU) + 67 Gln-tRNA(CAA) + 6 Gln-tRNA(CAG) + 132 Glu-tRNA(GAA) + 31 Glu-tRNA(GAG) + 10 Gly-tRNA(GGC) + 3 Gly-tRNA(GGG) + 121 Gly-tRNA(GGU) + 12 His-tRNA(CAC) + 18 His-tRNA(CAU) + 3 Ile-tRNA(AUA) + 44 Ile-tRNA(AUC) + 67 Ile-tRNA(AUU) + 13 Leu-tRNA(CUA) + Leu-tRNA(CUC) + 6 Leu-tRNA(CUG) + 7 Leu-tRNA(CUU) + 44 Leu-tRNA(UUA) + 86 Leu-tRNA(UUG) + 55 Lys-tRNA(AAA) + 88 Lys-tRNA(AAG) + Met1-tRNA(AUG1) + 43 Met2-tRNA(AUG) + 42 Phe-tRNA(UUC) + 26 Phe-tRNA(UUU) + 54 Pro-tRNA(CCA) + 4 Pro-tRNA(CCC) + 19 Pro-tRNA(CCU) + 10 Ser-tRNA(AGC) + 16 Ser-tRNA(UCA) + 31 Ser-tRNA(UCC) + 6 Ser-tRNA(UCG) + 62 Ser-tRNA(UCU) + 18 Thr-tRNA(ACA) + 32 Thr-tRNA(ACC) + 56 Thr-tRNA(ACU) + 19 Trp-tRNA(UGG) + 41 Tyr-tRNA(UAC) + 15 Tyr-tRNA(UAU) + 14 Val-tRNA(GUA) + 31 Val-tRNA(GUC) + 11 Val-tRNA(GUG) + 72 Val-tRNA(GUU) + 4 Arg-tRNA(AGG) + 5 Arg-tRNA(CGC) + 5 Cys-tRNA(UGC) + 5 Cys-tRNA(UGU) + 5 Gly-tRNA(GGA) + 3 Pro-tRNA(CCG) + 14 Ser-tRNA(AGU) + Thr-tRNA(ACG) => 7598 H+ + 7598 phosphate + 3822 ADP + 3776 GDP + 55 tRNA(AAA) + 50 tRNA(AAC) + 88 tRNA(AAG) + 24 tRNA(AAU) + 18 tRNA(ACA) + 32 tRNA(ACC) + 56 tRNA(ACU) + 38 tRNA(AGA) + 10 tRNA(AGC) + 3 tRNA(AUA) + 44 tRNA(AUC) + 43 tRNA(AUG) + tRNA(AUG1) + 67 tRNA(AUU) + 67 tRNA(CAA) + 12 tRNA(CAC) + 6 tRNA(CAG) + 18 tRNA(CAU) + 54 tRNA(CCA) + 4 tRNA(CCC) + 19 tRNA(CCU) + 19 tRNA(CGU) + 13 tRNA(CUA) + tRNA(CUC) + 6 tRNA(CUG) + 7 tRNA(CUU) + 132 tRNA(GAA) + 36 tRNA(GAC) + 31 tRNA(GAG) + 59 tRNA(GAU) + 23 tRNA(GCA) + 42 tRNA(GCC) + 6 tRNA(GCG) + 111 tRNA(GCU) + 10 tRNA(GGC) + 3 tRNA(GGG) + 121 tRNA(GGU) + 14 tRNA(GUA) + 31 tRNA(GUC) + 11 tRNA(GUG) + 72 tRNA(GUU) + 41 tRNA(UAC) + 15 tRNA(UAU) + 16 tRNA(UCA) + 31 tRNA(UCC) + 6 tRNA(UCG) + 62 tRNA(UCU) + 19 tRNA(UGG) + 44 tRNA(UUA) + 42 tRNA(UUC) + 86 tRNA(UUG) + 26 tRNA(UUU) + tRNA(ACG) + 4 tRNA(AGG) + 14 tRNA(AGU) + 3 tRNA(CCG) + 5 tRNA(CGC) + 5 tRNA(GGA) + 5 tRNA(UGC) + 5 tRNA(UGU) + YPL231W_peptide  (cytoplasm)
   Genes: Ribosome

12778. YPL231W folding (YPL231W_folding_cytoplasm)
   YPL231W_peptide => YPL231W_folding  (cytoplasm)

12779. YPL231W Misfolding (YPL231W_misfolding_cytoplasm)
   YPL231W_folding => YPL231W_misfolding  (cytoplasm)

12780. YPL231W refolding (YPL231W_refolding_cytoplasm)
   YPL231W_misfolding => YPL231W_folding  (cytoplasm)

12781. YPL231W Misfolding degradation (YPL231W_degradation_misfolding_cytoplasm)
   YPL231W_misfolding => YPL231W_subunit  (cytoplasm)

12782. biosynthesis of YPL234C Peptide (YPL234C_translation)
   731 H2O + 401 ATP + 330 GTP + 4 Ala-tRNA(GCA) + 7 Ala-tRNA(GCC) + 6 Ala-tRNA(GCU) + 2 Arg-tRNA(AGA) + 2 Asn-tRNA(AAC) + 2 Asn-tRNA(AAU) + 2 Asp-tRNA(GAC) + 2 Gln-tRNA(CAA) + 4 Glu-tRNA(GAA) + 2 Gly-tRNA(GGC) + 5 Gly-tRNA(GGG) + 13 Gly-tRNA(GGU) + 2 His-tRNA(CAC) + 2 Ile-tRNA(AUA) + 4 Ile-tRNA(AUC) + 10 Ile-tRNA(AUU) + Leu-tRNA(CUA) + 3 Leu-tRNA(CUC) + 3 Leu-tRNA(CUU) + 5 Leu-tRNA(UUA) + 9 Leu-tRNA(UUG) + 4 Lys-tRNA(AAG) + Met1-tRNA(AUG1) + 7 Met2-tRNA(AUG) + 6 Phe-tRNA(UUC) + 3 Phe-tRNA(UUU) + 2 Pro-tRNA(CCA) + Pro-tRNA(CCC) + 2 Pro-tRNA(CCU) + 2 Ser-tRNA(UCA) + Ser-tRNA(UCC) + 4 Ser-tRNA(UCU) + Thr-tRNA(ACA) + Thr-tRNA(ACC) + 3 Thr-tRNA(ACU) + 2 Tyr-tRNA(UAC) + 5 Tyr-tRNA(UAU) + Val-tRNA(GUA) + 2 Val-tRNA(GUC) + 4 Val-tRNA(GUG) + 7 Val-tRNA(GUU) + Arg-tRNA(AGG) + 5 Cys-tRNA(UGU) + 2 Gly-tRNA(GGA) + Pro-tRNA(CCG) + 5 Ser-tRNA(AGU) + Thr-tRNA(ACG) => 731 H+ + 731 phosphate + 401 ADP + 330 GDP + 2 tRNA(AAC) + 4 tRNA(AAG) + 2 tRNA(AAU) + tRNA(ACA) + tRNA(ACC) + 3 tRNA(ACU) + 2 tRNA(AGA) + 2 tRNA(AUA) + 4 tRNA(AUC) + 7 tRNA(AUG) + tRNA(AUG1) + 10 tRNA(AUU) + 2 tRNA(CAA) + 2 tRNA(CAC) + 2 tRNA(CCA) + tRNA(CCC) + 2 tRNA(CCU) + tRNA(CUA) + 3 tRNA(CUC) + 3 tRNA(CUU) + 4 tRNA(GAA) + 2 tRNA(GAC) + 4 tRNA(GCA) + 7 tRNA(GCC) + 6 tRNA(GCU) + 2 tRNA(GGC) + 5 tRNA(GGG) + 13 tRNA(GGU) + tRNA(GUA) + 2 tRNA(GUC) + 4 tRNA(GUG) + 7 tRNA(GUU) + 2 tRNA(UAC) + 5 tRNA(UAU) + 2 tRNA(UCA) + tRNA(UCC) + 4 tRNA(UCU) + 5 tRNA(UUA) + 6 tRNA(UUC) + 9 tRNA(UUG) + 3 tRNA(UUU) + tRNA(ACG) + tRNA(AGG) + 5 tRNA(AGU) + tRNA(CCG) + 2 tRNA(GGA) + 5 tRNA(UGU) + YPL234C_peptide  (cytoplasm)
   Genes: Ribosome

12783. biosynthesis of YPL244C Peptide (YPL244C_translation)
   1386 H2O + 706 ATP + 680 GTP + 7 Ala-tRNA(GCA) + 4 Ala-tRNA(GCC) + 3 Ala-tRNA(GCG) + 7 Ala-tRNA(GCU) + 3 Arg-tRNA(AGA) + Arg-tRNA(CGU) + 7 Asn-tRNA(AAC) + 7 Asn-tRNA(AAU) + 2 Asp-tRNA(GAC) + 7 Asp-tRNA(GAU) + 12 Gln-tRNA(CAA) + 3 Gln-tRNA(CAG) + 4 Glu-tRNA(GAA) + 2 Glu-tRNA(GAG) + 6 Gly-tRNA(GGC) + 2 Gly-tRNA(GGG) + 7 Gly-tRNA(GGU) + 2 His-tRNA(CAC) + 2 His-tRNA(CAU) + 11 Ile-tRNA(AUA) + 5 Ile-tRNA(AUC) + 9 Ile-tRNA(AUU) + 4 Leu-tRNA(CUA) + 6 Leu-tRNA(CUC) + 3 Leu-tRNA(CUG) + 4 Leu-tRNA(CUU) + 8 Leu-tRNA(UUA) + 19 Leu-tRNA(UUG) + 12 Lys-tRNA(AAA) + 17 Lys-tRNA(AAG) + Met1-tRNA(AUG1) + 16 Met2-tRNA(AUG) + 9 Phe-tRNA(UUC) + 11 Phe-tRNA(UUU) + 2 Pro-tRNA(CCA) + 3 Pro-tRNA(CCC) + 2 Pro-tRNA(CCU) + 2 Ser-tRNA(AGC) + 3 Ser-tRNA(UCA) + 4 Ser-tRNA(UCC) + 2 Ser-tRNA(UCG) + 6 Ser-tRNA(UCU) + 7 Thr-tRNA(ACA) + 4 Thr-tRNA(ACC) + 8 Thr-tRNA(ACU) + 9 Trp-tRNA(UGG) + 3 Tyr-tRNA(UAC) + 8 Tyr-tRNA(UAU) + 7 Val-tRNA(GUA) + 4 Val-tRNA(GUC) + 10 Val-tRNA(GUG) + 3 Val-tRNA(GUU) + 2 Arg-tRNA(AGG) + 3 Cys-tRNA(UGC) + 2 Cys-tRNA(UGU) + 8 Gly-tRNA(GGA) + 3 Pro-tRNA(CCG) + 8 Ser-tRNA(AGU) + 3 Thr-tRNA(ACG) => 1386 H+ + 1386 phosphate + 706 ADP + 680 GDP + 12 tRNA(AAA) + 7 tRNA(AAC) + 17 tRNA(AAG) + 7 tRNA(AAU) + 7 tRNA(ACA) + 4 tRNA(ACC) + 8 tRNA(ACU) + 3 tRNA(AGA) + 2 tRNA(AGC) + 11 tRNA(AUA) + 5 tRNA(AUC) + 16 tRNA(AUG) + tRNA(AUG1) + 9 tRNA(AUU) + 12 tRNA(CAA) + 2 tRNA(CAC) + 3 tRNA(CAG) + 2 tRNA(CAU) + 2 tRNA(CCA) + 3 tRNA(CCC) + 2 tRNA(CCU) + tRNA(CGU) + 4 tRNA(CUA) + 6 tRNA(CUC) + 3 tRNA(CUG) + 4 tRNA(CUU) + 4 tRNA(GAA) + 2 tRNA(GAC) + 2 tRNA(GAG) + 7 tRNA(GAU) + 7 tRNA(GCA) + 4 tRNA(GCC) + 3 tRNA(GCG) + 7 tRNA(GCU) + 6 tRNA(GGC) + 2 tRNA(GGG) + 7 tRNA(GGU) + 7 tRNA(GUA) + 4 tRNA(GUC) + 10 tRNA(GUG) + 3 tRNA(GUU) + 3 tRNA(UAC) + 8 tRNA(UAU) + 3 tRNA(UCA) + 4 tRNA(UCC) + 2 tRNA(UCG) + 6 tRNA(UCU) + 9 tRNA(UGG) + 8 tRNA(UUA) + 9 tRNA(UUC) + 19 tRNA(UUG) + 11 tRNA(UUU) + 3 tRNA(ACG) + 2 tRNA(AGG) + 8 tRNA(AGU) + 3 tRNA(CCG) + 8 tRNA(GGA) + 3 tRNA(UGC) + 2 tRNA(UGU) + YPL244C_peptide  (cytoplasm)
   Genes: Ribosome

12784. biosynthesis of YPL252C Peptide (YPL252C_translation)
   748 H2O + 402 ATP + 346 GTP + 3 Ala-tRNA(GCA) + 2 Ala-tRNA(GCC) + 5 Ala-tRNA(GCU) + 4 Arg-tRNA(AGA) + 7 Asn-tRNA(AAC) + Asn-tRNA(AAU) + 3 Asp-tRNA(GAC) + 10 Asp-tRNA(GAU) + Gln-tRNA(CAA) + 3 Gln-tRNA(CAG) + 7 Glu-tRNA(GAA) + 3 Glu-tRNA(GAG) + 6 Gly-tRNA(GGC) + 3 Gly-tRNA(GGG) + 2 Gly-tRNA(GGU) + 3 His-tRNA(CAC) + 3 His-tRNA(CAU) + 2 Ile-tRNA(AUA) + 5 Ile-tRNA(AUC) + 4 Ile-tRNA(AUU) + Leu-tRNA(CUA) + 2 Leu-tRNA(CUC) + 9 Leu-tRNA(CUG) + 3 Leu-tRNA(CUU) + 2 Leu-tRNA(UUA) + Leu-tRNA(UUG) + 5 Lys-tRNA(AAA) + 4 Lys-tRNA(AAG) + Met1-tRNA(AUG1) + 4 Met2-tRNA(AUG) + 2 Phe-tRNA(UUC) + 3 Phe-tRNA(UUU) + 3 Pro-tRNA(CCA) + 2 Pro-tRNA(CCC) + Pro-tRNA(CCU) + Ser-tRNA(AGC) + Ser-tRNA(UCA) + 2 Ser-tRNA(UCC) + 2 Ser-tRNA(UCG) + 5 Ser-tRNA(UCU) + 7 Thr-tRNA(ACA) + 6 Thr-tRNA(ACC) + 2 Thr-tRNA(ACU) + 4 Tyr-tRNA(UAC) + 3 Val-tRNA(GUC) + 3 Val-tRNA(GUU) + Arg-tRNA(AGG) + 2 Arg-tRNA(CGC) + Arg-tRNA(CGG) + 3 Cys-tRNA(UGC) + 3 Cys-tRNA(UGU) + Gly-tRNA(GGA) + 2 Pro-tRNA(CCG) + Ser-tRNA(AGU) + 2 Thr-tRNA(ACG) => 748 H+ + 748 phosphate + 402 ADP + 346 GDP + 5 tRNA(AAA) + 7 tRNA(AAC) + 4 tRNA(AAG) + tRNA(AAU) + 7 tRNA(ACA) + 6 tRNA(ACC) + 2 tRNA(ACU) + 4 tRNA(AGA) + tRNA(AGC) + 2 tRNA(AUA) + 5 tRNA(AUC) + 4 tRNA(AUG) + tRNA(AUG1) + 4 tRNA(AUU) + tRNA(CAA) + 3 tRNA(CAC) + 3 tRNA(CAG) + 3 tRNA(CAU) + 3 tRNA(CCA) + 2 tRNA(CCC) + tRNA(CCU) + tRNA(CUA) + 2 tRNA(CUC) + 9 tRNA(CUG) + 3 tRNA(CUU) + 7 tRNA(GAA) + 3 tRNA(GAC) + 3 tRNA(GAG) + 10 tRNA(GAU) + 3 tRNA(GCA) + 2 tRNA(GCC) + 5 tRNA(GCU) + 6 tRNA(GGC) + 3 tRNA(GGG) + 2 tRNA(GGU) + 3 tRNA(GUC) + 3 tRNA(GUU) + 4 tRNA(UAC) + tRNA(UCA) + 2 tRNA(UCC) + 2 tRNA(UCG) + 5 tRNA(UCU) + 2 tRNA(UUA) + 2 tRNA(UUC) + tRNA(UUG) + 3 tRNA(UUU) + 2 tRNA(ACG) + tRNA(AGG) + tRNA(AGU) + 2 tRNA(CCG) + 2 tRNA(CGC) + tRNA(CGG) + tRNA(GGA) + 3 tRNA(UGC) + 3 tRNA(UGU) + YPL252C_peptide  (cytoplasm)
   Genes: Ribosome

12785. biosynthesis of YPL258C Peptide (YPL258C_translation)
   2719 H2O + 1615 ATP + 1104 GTP + 10 Ala-tRNA(GCA) + 11 Ala-tRNA(GCC) + 2 Ala-tRNA(GCG) + 20 Ala-tRNA(GCU) + 8 Arg-tRNA(AGA) + 3 Arg-tRNA(CGU) + 7 Asn-tRNA(AAC) + 20 Asn-tRNA(AAU) + 14 Asp-tRNA(GAC) + 13 Asp-tRNA(GAU) + 11 Gln-tRNA(CAA) + 2 Gln-tRNA(CAG) + 33 Glu-tRNA(GAA) + 10 Glu-tRNA(GAG) + 8 Gly-tRNA(GGC) + 4 Gly-tRNA(GGG) + 14 Gly-tRNA(GGU) + 10 His-tRNA(CAC) + 4 His-tRNA(CAU) + 6 Ile-tRNA(AUA) + 13 Ile-tRNA(AUC) + 19 Ile-tRNA(AUU) + 4 Leu-tRNA(CUA) + 3 Leu-tRNA(CUC) + 8 Leu-tRNA(CUG) + 11 Leu-tRNA(CUU) + 14 Leu-tRNA(UUA) + 13 Leu-tRNA(UUG) + 22 Lys-tRNA(AAA) + 17 Lys-tRNA(AAG) + Met1-tRNA(AUG1) + 6 Met2-tRNA(AUG) + 7 Phe-tRNA(UUC) + 8 Phe-tRNA(UUU) + 11 Pro-tRNA(CCA) + 4 Pro-tRNA(CCC) + 10 Pro-tRNA(CCU) + 4 Ser-tRNA(AGC) + 5 Ser-tRNA(UCA) + 11 Ser-tRNA(UCC) + Ser-tRNA(UCG) + 5 Ser-tRNA(UCU) + 10 Thr-tRNA(ACA) + 8 Thr-tRNA(ACC) + 13 Thr-tRNA(ACU) + 6 Trp-tRNA(UGG) + 13 Tyr-tRNA(UAC) + 12 Tyr-tRNA(UAU) + 6 Val-tRNA(GUA) + 11 Val-tRNA(GUC) + 3 Val-tRNA(GUG) + 21 Val-tRNA(GUU) + 5 Arg-tRNA(AGG) + Arg-tRNA(CGC) + 9 Cys-tRNA(UGC) + 8 Cys-tRNA(UGU) + 6 Gly-tRNA(GGA) + 2 Pro-tRNA(CCG) + 5 Ser-tRNA(AGU) + 4 Thr-tRNA(ACG) + Arg-tRNA(CGA) => 2719 H+ + 2719 phosphate + 1615 ADP + 1104 GDP + 22 tRNA(AAA) + 7 tRNA(AAC) + 17 tRNA(AAG) + 20 tRNA(AAU) + 10 tRNA(ACA) + 8 tRNA(ACC) + 13 tRNA(ACU) + 8 tRNA(AGA) + 4 tRNA(AGC) + 6 tRNA(AUA) + 13 tRNA(AUC) + 6 tRNA(AUG) + tRNA(AUG1) + 19 tRNA(AUU) + 11 tRNA(CAA) + 10 tRNA(CAC) + 2 tRNA(CAG) + 4 tRNA(CAU) + 11 tRNA(CCA) + 4 tRNA(CCC) + 10 tRNA(CCU) + 3 tRNA(CGU) + 4 tRNA(CUA) + 3 tRNA(CUC) + 8 tRNA(CUG) + 11 tRNA(CUU) + 33 tRNA(GAA) + 14 tRNA(GAC) + 10 tRNA(GAG) + 13 tRNA(GAU) + 10 tRNA(GCA) + 11 tRNA(GCC) + 2 tRNA(GCG) + 20 tRNA(GCU) + 8 tRNA(GGC) + 4 tRNA(GGG) + 14 tRNA(GGU) + 6 tRNA(GUA) + 11 tRNA(GUC) + 3 tRNA(GUG) + 21 tRNA(GUU) + 13 tRNA(UAC) + 12 tRNA(UAU) + 5 tRNA(UCA) + 11 tRNA(UCC) + tRNA(UCG) + 5 tRNA(UCU) + 6 tRNA(UGG) + 14 tRNA(UUA) + 7 tRNA(UUC) + 13 tRNA(UUG) + 8 tRNA(UUU) + 4 tRNA(ACG) + 5 tRNA(AGG) + 5 tRNA(AGU) + 2 tRNA(CCG) + tRNA(CGC) + 6 tRNA(GGA) + 9 tRNA(UGC) + 8 tRNA(UGU) + tRNA(CGA) + YPL258C_peptide  (cytoplasm)
   Genes: Ribosome

12786. YPL258C folding (YPL258C_folding_cytoplasm)
   YPL258C_peptide => YPL258C_folding  (cytoplasm)

12787. YPL258C Misfolding (YPL258C_misfolding_cytoplasm)
   YPL258C_folding => YPL258C_misfolding  (cytoplasm)

12788. YPL258C refolding (YPL258C_refolding_cytoplasm)
   YPL258C_misfolding => YPL258C_folding  (cytoplasm)

12789. YPL258C complex formation from its foldings (YPL258C_complex_formation_cytoplasm)
   YPL258C_folding => YPL258C_complex  (cytoplasm)

12790. YPL258C complex degradation_cytoplasm (YPL258C_complex_degradation_cytoplasm)
   YPL258C_complex => YPL258C_subunit  (cytoplasm)

12791. degradation of YPL258C Peptide (YPL258C_subunit_degradation)
   716 H2O + 716 ATP + YPL258C_subunit => 716 H+ + 716 phosphate + 43 L-glutamate + 7 L-methionine + 43 L-alanine + 13 L-glutamine + 716 ADP + 27 L-aspartate + 32 L-glycine + 18 L-arginine + 27 L-asparagine + 31 L-serine + 17 L-cysteine + 14 L-histidine + 38 L-isoleucine + 27 L-proline + 35 L-threonine + 6 L-tryptophan + 25 L-tyrosine + 53 L-leucine + 39 L-lysine + 15 L-phenylalanine + 41 L-valine  (cytoplasm)
   Genes: Proteasome

12792. YPL258C Misfolding degradation (YPL258C_degradation_misfolding_cytoplasm)
   YPL258C_misfolding => YPL258C_subunit  (cytoplasm)

12793. biosynthesis of YPL262W Peptide (YPL262W_translation)
   1954 H2O + 976 ATP + 978 GTP + 8 Ala-tRNA(GCA) + 18 Ala-tRNA(GCC) + 2 Ala-tRNA(GCG) + 16 Ala-tRNA(GCU) + 10 Arg-tRNA(AGA) + 4 Arg-tRNA(CGU) + 14 Asn-tRNA(AAC) + 17 Asn-tRNA(AAU) + 5 Asp-tRNA(GAC) + 10 Asp-tRNA(GAU) + 24 Gln-tRNA(CAA) + 2 Gln-tRNA(CAG) + 17 Glu-tRNA(GAA) + 14 Glu-tRNA(GAG) + 5 Gly-tRNA(GGC) + 4 Gly-tRNA(GGG) + 23 Gly-tRNA(GGU) + 6 His-tRNA(CAC) + 9 His-tRNA(CAU) + 6 Ile-tRNA(AUA) + 11 Ile-tRNA(AUC) + 13 Ile-tRNA(AUU) + 8 Leu-tRNA(CUA) + 3 Leu-tRNA(CUG) + 4 Leu-tRNA(CUU) + 6 Leu-tRNA(UUA) + 24 Leu-tRNA(UUG) + 11 Lys-tRNA(AAA) + 24 Lys-tRNA(AAG) + Met1-tRNA(AUG1) + 10 Met2-tRNA(AUG) + 11 Phe-tRNA(UUC) + 11 Phe-tRNA(UUU) + 8 Pro-tRNA(CCA) + 3 Pro-tRNA(CCC) + 10 Pro-tRNA(CCU) + Ser-tRNA(AGC) + 4 Ser-tRNA(UCA) + 12 Ser-tRNA(UCC) + 3 Ser-tRNA(UCG) + 10 Ser-tRNA(UCU) + 4 Thr-tRNA(ACA) + 10 Thr-tRNA(ACC) + 11 Thr-tRNA(ACU) + 2 Trp-tRNA(UGG) + 4 Tyr-tRNA(UAC) + 3 Tyr-tRNA(UAU) + 2 Val-tRNA(GUA) + 9 Val-tRNA(GUC) + 10 Val-tRNA(GUG) + 10 Val-tRNA(GUU) + Arg-tRNA(AGG) + 3 Cys-tRNA(UGC) + 5 Cys-tRNA(UGU) + 5 Gly-tRNA(GGA) + 4 Ser-tRNA(AGU) + 3 Thr-tRNA(ACG) => 1954 H+ + 1954 phosphate + 976 ADP + 978 GDP + 11 tRNA(AAA) + 14 tRNA(AAC) + 24 tRNA(AAG) + 17 tRNA(AAU) + 4 tRNA(ACA) + 10 tRNA(ACC) + 11 tRNA(ACU) + 10 tRNA(AGA) + tRNA(AGC) + 6 tRNA(AUA) + 11 tRNA(AUC) + 10 tRNA(AUG) + tRNA(AUG1) + 13 tRNA(AUU) + 24 tRNA(CAA) + 6 tRNA(CAC) + 2 tRNA(CAG) + 9 tRNA(CAU) + 8 tRNA(CCA) + 3 tRNA(CCC) + 10 tRNA(CCU) + 4 tRNA(CGU) + 8 tRNA(CUA) + 3 tRNA(CUG) + 4 tRNA(CUU) + 17 tRNA(GAA) + 5 tRNA(GAC) + 14 tRNA(GAG) + 10 tRNA(GAU) + 8 tRNA(GCA) + 18 tRNA(GCC) + 2 tRNA(GCG) + 16 tRNA(GCU) + 5 tRNA(GGC) + 4 tRNA(GGG) + 23 tRNA(GGU) + 2 tRNA(GUA) + 9 tRNA(GUC) + 10 tRNA(GUG) + 10 tRNA(GUU) + 4 tRNA(UAC) + 3 tRNA(UAU) + 4 tRNA(UCA) + 12 tRNA(UCC) + 3 tRNA(UCG) + 10 tRNA(UCU) + 2 tRNA(UGG) + 6 tRNA(UUA) + 11 tRNA(UUC) + 24 tRNA(UUG) + 11 tRNA(UUU) + 3 tRNA(ACG) + tRNA(AGG) + 4 tRNA(AGU) + 5 tRNA(GGA) + 3 tRNA(UGC) + 5 tRNA(UGU) + YPL262W_peptide  (cytoplasm)
   Genes: Ribosome

12794. YPL262W folding (YPL262W_folding_cytoplasm)
   YPL262W_peptide => YPL262W_folding  (cytoplasm)

12795. YPL262W Misfolding (YPL262W_misfolding_cytoplasm)
   YPL262W_folding => YPL262W_misfolding  (cytoplasm)

12796. YPL262W refolding (YPL262W_refolding_cytoplasm)
   YPL262W_misfolding => YPL262W_folding  (cytoplasm)

12797. YPL262W complex formation from its foldings (YPL262W_complex_formation_cytoplasm)
   4 YPL262W_folding => YPL262W_complex  (cytoplasm)

12798. YPL262W complex degradation_cytoplasm (YPL262W_complex_degradation_cytoplasm)
   YPL262W_complex => 4 YPL262W_subunit  (cytoplasm)

12799. degradation of YPL262W Peptide (YPL262W_subunit_degradation)
   634 H2O + 634 ATP + YPL262W_subunit => 634 H+ + 634 phosphate + 31 L-glutamate + 11 L-methionine + 44 L-alanine + 26 L-glutamine + 634 ADP + 15 L-aspartate + 37 L-glycine + 15 L-arginine + 31 L-asparagine + 34 L-serine + 8 L-cysteine + 15 L-histidine + 30 L-isoleucine + 21 L-proline + 28 L-threonine + 2 L-tryptophan + 7 L-tyrosine + 45 L-leucine + 35 L-lysine + 22 L-phenylalanine + 31 L-valine  (cytoplasm)
   Genes: Proteasome

12800. YPL262W Misfolding degradation (YPL262W_degradation_misfolding_cytoplasm)
   YPL262W_misfolding => YPL262W_subunit  (cytoplasm)

12801. biosynthesis of YPL265W Peptide (YPL265W_translation)
   2569 H2O + 1351 ATP + 1218 GTP + 10 Ala-tRNA(GCA) + 7 Ala-tRNA(GCC) + 6 Ala-tRNA(GCG) + 22 Ala-tRNA(GCU) + 8 Arg-tRNA(AGA) + 10 Arg-tRNA(CGU) + 13 Asn-tRNA(AAC) + 12 Asn-tRNA(AAU) + 13 Asp-tRNA(GAC) + 12 Asp-tRNA(GAU) + 8 Gln-tRNA(CAA) + 18 Glu-tRNA(GAA) + 5 Glu-tRNA(GAG) + 4 Gly-tRNA(GGC) + 3 Gly-tRNA(GGG) + 35 Gly-tRNA(GGU) + 5 His-tRNA(CAU) + 6 Ile-tRNA(AUA) + 18 Ile-tRNA(AUC) + 25 Ile-tRNA(AUU) + 6 Leu-tRNA(CUA) + Leu-tRNA(CUC) + 5 Leu-tRNA(CUG) + 10 Leu-tRNA(CUU) + 16 Leu-tRNA(UUA) + 19 Leu-tRNA(UUG) + 25 Lys-tRNA(AAA) + 14 Lys-tRNA(AAG) + Met1-tRNA(AUG1) + 15 Met2-tRNA(AUG) + 27 Phe-tRNA(UUC) + 19 Phe-tRNA(UUU) + 6 Pro-tRNA(CCA) + Pro-tRNA(CCC) + 15 Pro-tRNA(CCU) + 2 Ser-tRNA(AGC) + 10 Ser-tRNA(UCA) + 6 Ser-tRNA(UCC) + 3 Ser-tRNA(UCG) + 17 Ser-tRNA(UCU) + 10 Thr-tRNA(ACA) + 9 Thr-tRNA(ACC) + 5 Thr-tRNA(ACU) + 8 Trp-tRNA(UGG) + 21 Tyr-tRNA(UAC) + 16 Tyr-tRNA(UAU) + 3 Val-tRNA(GUA) + 11 Val-tRNA(GUC) + 8 Val-tRNA(GUG) + 25 Val-tRNA(GUU) + 2 Arg-tRNA(AGG) + Arg-tRNA(CGC) + Arg-tRNA(CGG) + 4 Cys-tRNA(UGC) + 5 Cys-tRNA(UGU) + 4 Gly-tRNA(GGA) + Pro-tRNA(CCG) + 11 Ser-tRNA(AGU) + 5 Thr-tRNA(ACG) => 2569 H+ + 2569 phosphate + 1351 ADP + 1218 GDP + 25 tRNA(AAA) + 13 tRNA(AAC) + 14 tRNA(AAG) + 12 tRNA(AAU) + 10 tRNA(ACA) + 9 tRNA(ACC) + 5 tRNA(ACU) + 8 tRNA(AGA) + 2 tRNA(AGC) + 6 tRNA(AUA) + 18 tRNA(AUC) + 15 tRNA(AUG) + tRNA(AUG1) + 25 tRNA(AUU) + 8 tRNA(CAA) + 5 tRNA(CAU) + 6 tRNA(CCA) + tRNA(CCC) + 15 tRNA(CCU) + 10 tRNA(CGU) + 6 tRNA(CUA) + tRNA(CUC) + 5 tRNA(CUG) + 10 tRNA(CUU) + 18 tRNA(GAA) + 13 tRNA(GAC) + 5 tRNA(GAG) + 12 tRNA(GAU) + 10 tRNA(GCA) + 7 tRNA(GCC) + 6 tRNA(GCG) + 22 tRNA(GCU) + 4 tRNA(GGC) + 3 tRNA(GGG) + 35 tRNA(GGU) + 3 tRNA(GUA) + 11 tRNA(GUC) + 8 tRNA(GUG) + 25 tRNA(GUU) + 21 tRNA(UAC) + 16 tRNA(UAU) + 10 tRNA(UCA) + 6 tRNA(UCC) + 3 tRNA(UCG) + 17 tRNA(UCU) + 8 tRNA(UGG) + 16 tRNA(UUA) + 27 tRNA(UUC) + 19 tRNA(UUG) + 19 tRNA(UUU) + 5 tRNA(ACG) + 2 tRNA(AGG) + 11 tRNA(AGU) + tRNA(CCG) + tRNA(CGC) + tRNA(CGG) + 4 tRNA(GGA) + 4 tRNA(UGC) + 5 tRNA(UGU) + YPL265W_peptide  (cytoplasm)
   Genes: Ribosome

12802. YPL265W folding (YPL265W_folding_cytoplasm)
   YPL265W_peptide => YPL265W_folding  (cytoplasm)

12803. YPL265W Misfolding (YPL265W_misfolding_cytoplasm)
   YPL265W_folding => YPL265W_misfolding  (cytoplasm)

12804. YPL265W refolding (YPL265W_refolding_cytoplasm)
   YPL265W_misfolding => YPL265W_folding  (cytoplasm)

12805. YPL265W complex formation from its foldings (YPL265W_complex_formation_cytoplasm)
   YPL265W_folding => YPL265W_complex  (cytoplasm)

12806. YPL265W complex degradation_cytoplasm (YPL265W_complex_degradation_cytoplasm)
   YPL265W_complex => YPL265W_subunit  (cytoplasm)

12807. degradation of YPL265W Peptide (YPL265W_subunit_degradation)
   790 H2O + 790 ATP + YPL265W_subunit => 790 H+ + 790 phosphate + 23 L-glutamate + 16 L-methionine + 45 L-alanine + 8 L-glutamine + 790 ADP + 25 L-aspartate + 46 L-glycine + 22 L-arginine + 25 L-asparagine + 49 L-serine + 9 L-cysteine + 5 L-histidine + 49 L-isoleucine + 23 L-proline + 29 L-threonine + 8 L-tryptophan + 37 L-tyrosine + 57 L-leucine + 39 L-lysine + 46 L-phenylalanine + 47 L-valine  (cytoplasm)
   Genes: Proteasome

12808. YPL265W Misfolding degradation (YPL265W_degradation_misfolding_cytoplasm)
   YPL265W_misfolding => YPL265W_subunit  (cytoplasm)

12809. biosynthesis of YPL268W Peptide (YPL268W_translation)
   3552 H2O + 1812 ATP + 1740 GTP + 13 Ala-tRNA(GCA) + 3 Ala-tRNA(GCC) + 5 Ala-tRNA(GCG) + 11 Ala-tRNA(GCU) + 25 Arg-tRNA(AGA) + 2 Arg-tRNA(CGU) + 17 Asn-tRNA(AAC) + 31 Asn-tRNA(AAU) + 13 Asp-tRNA(GAC) + 32 Asp-tRNA(GAU) + 32 Gln-tRNA(CAA) + 7 Gln-tRNA(CAG) + 31 Glu-tRNA(GAA) + 22 Glu-tRNA(GAG) + 2 Gly-tRNA(GGC) + 9 Gly-tRNA(GGG) + 11 Gly-tRNA(GGU) + 9 His-tRNA(CAC) + 16 His-tRNA(CAU) + 25 Ile-tRNA(AUA) + 12 Ile-tRNA(AUC) + 32 Ile-tRNA(AUU) + 6 Leu-tRNA(CUA) + 2 Leu-tRNA(CUC) + 10 Leu-tRNA(CUG) + 8 Leu-tRNA(CUU) + 35 Leu-tRNA(UUA) + 23 Leu-tRNA(UUG) + 45 Lys-tRNA(AAA) + 28 Lys-tRNA(AAG) + Met1-tRNA(AUG1) + 18 Met2-tRNA(AUG) + 10 Phe-tRNA(UUC) + 37 Phe-tRNA(UUU) + 15 Pro-tRNA(CCA) + 3 Pro-tRNA(CCC) + 10 Pro-tRNA(CCU) + 10 Ser-tRNA(AGC) + 16 Ser-tRNA(UCA) + 9 Ser-tRNA(UCC) + 6 Ser-tRNA(UCG) + 22 Ser-tRNA(UCU) + 19 Thr-tRNA(ACA) + 4 Thr-tRNA(ACC) + 18 Thr-tRNA(ACU) + 9 Trp-tRNA(UGG) + 10 Tyr-tRNA(UAC) + 18 Tyr-tRNA(UAU) + 10 Val-tRNA(GUA) + 3 Val-tRNA(GUC) + 12 Val-tRNA(GUG) + 18 Val-tRNA(GUU) + 14 Arg-tRNA(AGG) + 4 Arg-tRNA(CGC) + 7 Cys-tRNA(UGC) + 6 Cys-tRNA(UGU) + 12 Gly-tRNA(GGA) + 5 Pro-tRNA(CCG) + 14 Ser-tRNA(AGU) + 9 Thr-tRNA(ACG) + 3 Arg-tRNA(CGA) => 3552 H+ + 3552 phosphate + 1812 ADP + 1740 GDP + 45 tRNA(AAA) + 17 tRNA(AAC) + 28 tRNA(AAG) + 31 tRNA(AAU) + 19 tRNA(ACA) + 4 tRNA(ACC) + 18 tRNA(ACU) + 25 tRNA(AGA) + 10 tRNA(AGC) + 25 tRNA(AUA) + 12 tRNA(AUC) + 18 tRNA(AUG) + tRNA(AUG1) + 32 tRNA(AUU) + 32 tRNA(CAA) + 9 tRNA(CAC) + 7 tRNA(CAG) + 16 tRNA(CAU) + 15 tRNA(CCA) + 3 tRNA(CCC) + 10 tRNA(CCU) + 2 tRNA(CGU) + 6 tRNA(CUA) + 2 tRNA(CUC) + 10 tRNA(CUG) + 8 tRNA(CUU) + 31 tRNA(GAA) + 13 tRNA(GAC) + 22 tRNA(GAG) + 32 tRNA(GAU) + 13 tRNA(GCA) + 3 tRNA(GCC) + 5 tRNA(GCG) + 11 tRNA(GCU) + 2 tRNA(GGC) + 9 tRNA(GGG) + 11 tRNA(GGU) + 10 tRNA(GUA) + 3 tRNA(GUC) + 12 tRNA(GUG) + 18 tRNA(GUU) + 10 tRNA(UAC) + 18 tRNA(UAU) + 16 tRNA(UCA) + 9 tRNA(UCC) + 6 tRNA(UCG) + 22 tRNA(UCU) + 9 tRNA(UGG) + 35 tRNA(UUA) + 10 tRNA(UUC) + 23 tRNA(UUG) + 37 tRNA(UUU) + 9 tRNA(ACG) + 14 tRNA(AGG) + 14 tRNA(AGU) + 5 tRNA(CCG) + 4 tRNA(CGC) + 12 tRNA(GGA) + 7 tRNA(UGC) + 6 tRNA(UGU) + 3 tRNA(CGA) + YPL268W_peptide  (cytoplasm)
   Genes: Ribosome

12810. YPL268W folding (YPL268W_folding_cytoplasm)
   YPL268W_peptide => YPL268W_folding  (cytoplasm)

12811. YPL268W Misfolding (YPL268W_misfolding_cytoplasm)
   YPL268W_folding => YPL268W_misfolding  (cytoplasm)

12812. YPL268W refolding (YPL268W_refolding_cytoplasm)
   YPL268W_misfolding => YPL268W_folding  (cytoplasm)

12813. YPL268W complex formation from its foldings (YPL268W_complex_formation_cytoplasm)
   YPL268W_folding => YPL268W_complex  (cytoplasm)

12814. YPL268W complex degradation_cytoplasm (YPL268W_complex_degradation_cytoplasm)
   YPL268W_complex => YPL268W_subunit  (cytoplasm)

12815. degradation of YPL268W Peptide (YPL268W_subunit_degradation)
   1129 H2O + 1129 ATP + YPL268W_subunit => 1129 H+ + 1129 phosphate + 53 L-glutamate + 19 L-methionine + 32 L-alanine + 39 L-glutamine + 1129 ADP + 45 L-aspartate + 34 L-glycine + 48 L-arginine + 48 L-asparagine + 77 L-serine + 13 L-cysteine + 25 L-histidine + 69 L-isoleucine + 33 L-proline + 50 L-threonine + 9 L-tryptophan + 28 L-tyrosine + 84 L-leucine + 73 L-lysine + 47 L-phenylalanine + 43 L-valine  (cytoplasm)
   Genes: Proteasome

12816. YPL268W Misfolding degradation (YPL268W_degradation_misfolding_cytoplasm)
   YPL268W_misfolding => YPL268W_subunit  (cytoplasm)

12817. biosynthesis of YPL271W Peptide (YPL271W_translation)
   276 H2O + 150 ATP + 126 GTP + 2 Ala-tRNA(GCA) + 2 Ala-tRNA(GCC) + 7 Ala-tRNA(GCU) + Arg-tRNA(AGA) + Arg-tRNA(CGU) + Asn-tRNA(AAC) + 2 Asn-tRNA(AAU) + Asp-tRNA(GAU) + 3 Gln-tRNA(CAA) + Gln-tRNA(CAG) + 2 Glu-tRNA(GAA) + Gly-tRNA(GGC) + Gly-tRNA(GGU) + 2 Ile-tRNA(AUA) + Ile-tRNA(AUC) + Leu-tRNA(CUU) + Leu-tRNA(UUA) + 2 Leu-tRNA(UUG) + 4 Lys-tRNA(AAA) + Met1-tRNA(AUG1) + Phe-tRNA(UUU) + Pro-tRNA(CCA) + Pro-tRNA(CCC) + 2 Ser-tRNA(UCA) + Ser-tRNA(UCG) + 3 Ser-tRNA(UCU) + 2 Thr-tRNA(ACA) + 2 Thr-tRNA(ACC) + 3 Thr-tRNA(ACU) + Trp-tRNA(UGG) + 4 Tyr-tRNA(UAU) + Val-tRNA(GUG) + Val-tRNA(GUU) + Arg-tRNA(AGG) + Ser-tRNA(AGU) => 276 H+ + 276 phosphate + 150 ADP + 126 GDP + 4 tRNA(AAA) + tRNA(AAC) + 2 tRNA(AAU) + 2 tRNA(ACA) + 2 tRNA(ACC) + 3 tRNA(ACU) + tRNA(AGA) + 2 tRNA(AUA) + tRNA(AUC) + tRNA(AUG1) + 3 tRNA(CAA) + tRNA(CAG) + tRNA(CCA) + tRNA(CCC) + tRNA(CGU) + tRNA(CUU) + 2 tRNA(GAA) + tRNA(GAU) + 2 tRNA(GCA) + 2 tRNA(GCC) + 7 tRNA(GCU) + tRNA(GGC) + tRNA(GGU) + tRNA(GUG) + tRNA(GUU) + 4 tRNA(UAU) + 2 tRNA(UCA) + tRNA(UCG) + 3 tRNA(UCU) + tRNA(UGG) + tRNA(UUA) + 2 tRNA(UUG) + tRNA(UUU) + tRNA(AGG) + tRNA(AGU) + YPL271W_peptide  (cytoplasm)
   Genes: Ribosome